A KEGG organism pathway
Organism: Cellulomonas sp. PSBB021 (Prokaryotes > Bacteria > Actinomycetota > Cellulomonas)
The steps and any description are KEGG's general ones. This genome's genes are matched to them by orthology.

Reaction sequence 1 (genes listed for only part of it):
1) GTP => Formamidopyrimidine nucleoside triphosphate. GTP + H2O <=> Formamidopyrimidine nucleoside triphosphate (R00428, EC 3.5.4.16). Catalysed by GTP cyclohydrolase IA: CBP52_15840.
2) Formamidopyrimidine nucleoside triphosphate => 2,5-Diaminopyrimidine nucleoside triphosphate. Formamidopyrimidine nucleoside triphosphate + H2O <=> 2,5-Diaminopyrimidine nucleoside triphosphate + Formate (R05046, EC 3.5.4.16). Catalysed by GTP cyclohydrolase IA: CBP52_15840.
3) 2,5-Diaminopyrimidine nucleoside triphosphate <=> 2,5-Diamino-6-(5'-triphosphoryl-3',4'-trihydroxy-2'-oxopentyl)-amino-4-oxopyrimidine (R05048, EC 3.5.4.16). Catalysed by GTP cyclohydrolase IA: CBP52_15840.
4) 2,5-Diamino-6-(5'-triphosphoryl-3',4'-trihydroxy-2'-oxopentyl)-amino-4-oxopyrimidine => 7,8-Dihydroneopterin 3'-triphosphate. 7,8-Dihydroneopterin 3'-triphosphate + H2O <=> 2,5-Diamino-6-(5'-triphosphoryl-3',4'-trihydroxy-2'-oxopentyl)-amino-4-oxopyrimidine (R04639, EC 3.5.4.16). Catalysed by GTP cyclohydrolase IA: CBP52_15840.
5) 7,8-Dihydroneopterin 3'-triphosphate => Dihydroneopterin phosphate. Reaction R04638. No gene is listed for this step.
6) Dihydroneopterin phosphate => 7,8-Dihydroneopterin. Reaction R04621. No gene is listed for this step.
- Alternative to steps 5-6: 7,8-Dihydroneopterin 3'-triphosphate => 7,8-Dihydroneopterin. 7,8-Dihydroneopterin 3'-triphosphate + 3 H2O <=> 7,8-Dihydroneopterin + 3 Orthophosphate (R04620, EC 3.1.3.1). Catalysed by alkaline phosphatase: CBP52_11820.
7) 7,8-Dihydroneopterin => 6-(Hydroxymethyl)-7,8-dihydropterin. 7,8-Dihydroneopterin <=> Glycolaldehyde + 6-(Hydroxymethyl)-7,8-dihydropterin (R03504, EC 4.1.2.25). Catalysed by dihydroneopterin aldolase / 2-amino-4-hydroxy-6-hydroxymethyldihydropteridine diphosphokinase: CBP52_15865.
8) 6-(Hydroxymethyl)-7,8-dihydropterin => 6-Hydroxymethyl-7,8-dihydropterin diphosphate. ATP + 6-(Hydroxymethyl)-7,8-dihydropterin <=> AMP + 6-Hydroxymethyl-7,8-dihydropterin diphosphate (R03503, EC 2.7.6.3). Catalysed by dihydroneopterin aldolase / 2-amino-4-hydroxy-6-hydroxymethyldihydropteridine diphosphokinase: CBP52_15865.
9) From the product of step 7: 6-(Hydroxymethyl)-7,8-dihydropterin => Dihydropteroate. 6-(Hydroxymethyl)-7,8-dihydropterin + 4-Aminobenzoate <=> Dihydropteroate + H2O (R03066, EC 2.5.1.15). Catalysed by dihydropteroate synthase: CBP52_00375, CBP52_15860.
10) From the product of step 8: 6-Hydroxymethyl-7,8-dihydropterin diphosphate => Dihydropteroate. 6-Hydroxymethyl-7,8-dihydropterin diphosphate + 4-Aminobenzoate <=> Diphosphate + Dihydropteroate (R03067, EC 2.5.1.15). Catalysed by dihydropteroate synthase: CBP52_00375, CBP52_15860.
11) Dihydropteroate => Dihydrofolate. ATP + Dihydropteroate + L-Glutamate <=> ADP + Orthophosphate + Dihydrofolate (R02237, EC 6.3.2.12, 6.3.2.17). Catalysed by dihydrofolate synthase / folylpolyglutamate synthase: CBP52_02660.
12) Dihydrofolate <=> Tetrahydrofolate. Tetrahydrofolate + NAD+ <=> Dihydrofolate + NADH + H+ (R00936, EC 1.5.1.3). Catalysed by dihydrofolate reductase: CBP52_03005. Alternatively: Tetrahydrofolate + NADP+ <=> Dihydrofolate + NADPH + H+ (R00939, EC 1.5.1.3). Catalysed by dihydrofolate reductase: CBP52_03005.

Reaction sequence 2 (genes listed for only part of it):
1) GTP => (8S)-3',8-Cyclo-7,8-dihydroguanosine 5'-triphosphate. GTP + S-Adenosyl-L-methionine + Reduced acceptor <=> (8S)-3',8-Cyclo-7,8-dihydroguanosine 5'-triphosphate + 5'-Deoxyadenosine + L-Methionine + Acceptor (R09394, EC 4.1.99.22). Catalysed by GTP 3',8-cyclase: CBP52_14635.
2) (8S)-3',8-Cyclo-7,8-dihydroguanosine 5'-triphosphate => Precursor Z. (8S)-3',8-Cyclo-7,8-dihydroguanosine 5'-triphosphate + H2O <=> Precursor Z + Diphosphate (R11372, EC 4.6.1.17). Catalysed by cyclic pyranopterin monophosphate synthase: CBP52_14605.
3) Precursor Z => Molybdopterin. Precursor Z + 2 Thiocarboxy-[sulfur-carrier protein] <=> Molybdopterin + 2 Sulfur-carrier protein (R09395, EC 2.8.1.12). Catalysed by molybdopterin synthase catalytic subunit: CBP52_14640.
4) Molybdopterin => Adenylated molybdopterin. Reaction R09726. No gene is listed for this step.
5) Adenylated molybdopterin => Molybdoenzyme molybdenum cofactor. Adenylated molybdopterin + Molybdate <=> Molybdoenzyme molybdenum cofactor + AMP + H2O (R09735, EC 2.10.1.1). Catalysed by molybdopterin molybdotransferase: CBP52_16920, CBP52_14600.

Further reactions:
- GTP => 2,5-Diamino-6-(5-phospho-D-ribosylamino)pyrimidin-4(3H)-one. GTP + 4 H2O <=> Formate + 2,5-Diamino-6-(5-phospho-D-ribosylamino)pyrimidin-4(3H)-one + 2 Orthophosphate (R00425, EC 3.5.4.25). Catalysed by 3,4-dihydroxy 2-butanone 4-phosphate synthase / GTP cyclohydrolase II: CBP52_04500.
- Dihydrofolate <=> Folate. Dihydrofolate + NAD+ <=> Folate + NADH + H+ (R02235, EC 1.5.1.3). Catalysed by dihydrofolate reductase: CBP52_03005.
- Folate => Tetrahydrofolate. Tetrahydrofolate + 2 NAD+ <=> Folate + 2 NADH + 2 H+ (R00937, EC 1.5.1.3). Catalysed by dihydrofolate reductase: CBP52_03005.
- Tetrahydrofolate <=> THF-L-glutamate. ATP + Tetrahydrofolate + L-Glutamate <=> ADP + Orthophosphate + THF-L-glutamate (R00942, EC 6.3.2.17). Catalysed by dihydrofolate synthase / folylpolyglutamate synthase: CBP52_02660.
- Folate => Tetrahydrofolate. Tetrahydrofolate + 2 NADP+ <=> Folate + 2 NADPH + 2 H+ (R00940, EC 1.5.1.3). Catalysed by dihydrofolate reductase: CBP52_03005.
- Dihydrofolate <=> Folate. Dihydrofolate + NADP+ <=> Folate + NADPH + H+ (R02236, EC 1.5.1.3). Catalysed by dihydrofolate reductase: CBP52_03005.
- 4a-Hydroxytetrahydrobiopterin => Dihydrobiopterin. 4a-Hydroxytetrahydrobiopterin <=> Dihydrobiopterin + H2O (R04734, EC 4.2.1.96). Catalysed by 4a-hydroxytetrahydrobiopterin dehydratase: CBP52_00250.
- 7,8-Dihydrobiopterin => Tetrahydrobiopterin. Tetrahydrobiopterin + NADP+ <=> 7,8-Dihydrobiopterin + NADPH + H+ (R11765, EC 1.5.1.3). Catalysed by dihydrofolate reductase: CBP52_03005.
- Chorismate => 4-Amino-4-deoxychorismate. Chorismate + L-Glutamine <=> 4-Amino-4-deoxychorismate + L-Glutamate (R01716, EC 2.6.1.85). Catalysed by para-aminobenzoate synthetase component II: CBP52_13675; para-aminobenzoate synthetase component I: CBP52_05345.
- THF-polyglutamate <=> THF-polyglutamate. ATP + THF-polyglutamate(n) + L-Glutamate <=> ADP + Orthophosphate + THF-polyglutamate(n+1) (R04241, EC 6.3.2.17). Catalysed by dihydrofolate synthase / folylpolyglutamate synthase: CBP52_02660.

Compounds on the reference map, across all species:
GTP; Tetrahydrofolate; 5-Phospho-alpha-D-ribose 1-diphosphate; 4-Hydroxybenzoate; Chorismate; Glycolaldehyde; Dihydrobiopterin; Tetrahydrobiopterin; Dihydrofolate; Folate; 4-Aminobenzoate; Sepiapterin; Dihydropteroate; 5,6,7,8-Tetrahydromethanopterin; 6-(Hydroxymethyl)-7,8-dihydropterin; 2,5-Diamino-6-(5-phospho-D-ribosylamino)pyrimidin-4(3H)-one; Pyrimidodiazepine; 7,8-Dihydrobiopterin; THF-polyglutamate; 6-Pyruvoyltetrahydropterin; 6-Lactoyl-5,6,7,8-tetrahydropterin; 6-Hydroxymethyl-7,8-dihydropterin diphosphate; 7,8-Dihydroneopterin; 7,8-Dihydroneopterin 3'-triphosphate; Formamidopyrimidine nucleoside triphosphate; 2,5-Diaminopyrimidine nucleoside triphosphate; Molybdopterin; Dihydroneopterin phosphate; Neopterin; 7,8-Dihydromethanopterin; 2,5-Diamino-6-(5'-triphosphoryl-3',4'-trihydroxy-2'-oxopentyl)-amino-4-oxopyrimidine; Biopterin; THF-L-glutamate; 4-Amino-4-deoxychorismate; 4a-Hydroxytetrahydrobiopterin; 7-Cyano-7-carbaguanine; 7-Aminomethyl-7-carbaguanine; Molybdoenzyme molybdenum cofactor; Precursor Z; Tetrahydrosarcinapterin; Adenylated molybdopterin; Guanylyl molybdenum cofactor; 6-Carboxy-5,6,7,8-tetrahydropterin; 7-Carboxy-7-carbaguanine; L-threo-Tetrahydrobiopterin; 4-(beta-D-Ribofuranosyl)aniline 5'-phosphate; N-[(7,8-Dihydropterin-6-yl)methyl]-4-(beta-D-ribofuranosyl)aniline 5'-phosphate; 7,8-Dihydroneopterin 2'-phosphate; 7,8-Dihydroneopterin 2',3'-cyclic phosphate; 5,6,7,8-Tetrahydromonapterin; 7,8-Dihydromonapterin; 7,8-Dihydroxanthopterin; 7,8-Dihydromonapterin 3'-triphosphate; 4-(beta-D-Ribofuranosyl)phenol 5'-phosphate; (8S)-3',8-Cyclo-7,8-dihydroguanosine 5'-triphosphate; Cytidylyl molybdenum cofactor; Thio-molybdenum cofactor; 6-(1'-Hydroxy-2'-oxopropyl)-tetrahydropterin

This pathway is Folate biosynthesis - Cellulomonas sp. PSBB021.
KEGG pathway cez00790
Class: Metabolism > Metabolism of cofactors and vitamins

Related pathways:
- Purine metabolism; Benzoate degradation; Phenylalanine, tyrosine and tryptophan biosynthesis; One carbon pool by folate; Methane metabolism
